Biosynthesis of secondary metabolites - Pseudomonas hormoni (part 1 of 2)
KEGG pathway phom01110
Organism: Pseudomonas hormoni (Prokaryotes > Bacteria > other Gammaproteobacteria > Pseudomonas)
Derived from the reference map by orthology, which does not show that the pathway is active here.
Only part of this genome's gene assignments is listed here.
Class: Pathway map

Valine/isoleucine biosynthesis, pyruvate => valine / 2-oxobutanoate => isoleucine (module M00019, complete in this genome)
1. Pyruvate <=> (S)-2-Acetolactate. (S)-2-Acetolactate + CO2 <=> 2 Pyruvate (R00226, EC 2.2.1.6). Catalysed by acetolactate synthase I/III small subunit: ilvN (KJF94_21960).
2. (S)-2-Acetolactate <=> 3-Hydroxy-3-methyl-2-oxobutanoic acid (R05071, EC 1.1.1.86). Catalysed by ketol-acid reductoisomerase: ilvC (KJF94_21955).
3. 3-Hydroxy-3-methyl-2-oxobutanoic acid <=> (R)-2,3-Dihydroxy-3-methylbutanoate. (R)-2,3-Dihydroxy-3-methylbutanoate + NADP+ <=> 3-Hydroxy-3-methyl-2-oxobutanoic acid + NADPH + H+ (R04440, EC 1.1.1.86). Catalysed by ketol-acid reductoisomerase: ilvC.
  Alternative to steps 2-3: (S)-2-Acetolactate => (R)-2,3-Dihydroxy-3-methylbutanoate. (R)-2,3-Dihydroxy-3-methylbutanoate + NADP+ <=> (S)-2-Acetolactate + NADPH + H+ (R04439, EC 1.1.1.86). Catalysed by ketol-acid reductoisomerase: ilvC.
4. (R)-2,3-Dihydroxy-3-methylbutanoate <=> 3-Methyl-2-oxobutanoic acid. (R)-2,3-Dihydroxy-3-methylbutanoate <=> 3-Methyl-2-oxobutanoic acid + H2O (R04441, EC 4.2.1.9). Catalysed by dihydroxy-acid dehydratase: ilvD (KJF94_08930), ilvD (KJF94_24895).
5. 3-Methyl-2-oxobutanoic acid <=> L-Valine. L-Valine + 2-Oxoglutarate <=> 3-Methyl-2-oxobutanoic acid + L-Glutamate (R01214, EC 2.6.1.42). Catalysed by branched-chain amino acid aminotransferase: KJF94_01675, KJF94_12865.
6. New starting compound: 2-Oxobutanoate <=> (S)-2-Aceto-2-hydroxybutanoate. Pyruvate + 2-Oxobutanoate <=> (S)-2-Aceto-2-hydroxybutanoate + CO2 (R08648, EC 2.2.1.6). Catalysed by acetolactate synthase I/III small subunit: ilvN.
7. (S)-2-Aceto-2-hydroxybutanoate <=> (R)-3-Hydroxy-3-methyl-2-oxopentanoate (R05069, EC 1.1.1.86). Catalysed by ketol-acid reductoisomerase: ilvC.
8. (R)-3-Hydroxy-3-methyl-2-oxopentanoate <=> (R)-2,3-Dihydroxy-3-methylpentanoate. (R)-2,3-Dihydroxy-3-methylpentanoate + NADP+ <=> (R)-3-Hydroxy-3-methyl-2-oxopentanoate + NADPH + H+ (R05068, EC 1.1.1.86). Catalysed by ketol-acid reductoisomerase: ilvC.
9. (R)-2,3-Dihydroxy-3-methylpentanoate <=> (S)-3-Methyl-2-oxopentanoic acid. (R)-2,3-Dihydroxy-3-methylpentanoate <=> (S)-3-Methyl-2-oxopentanoic acid + H2O (R05070, EC 4.2.1.9). Catalysed by dihydroxy-acid dehydratase: ilvD.
10. (S)-3-Methyl-2-oxopentanoic acid <=> L-Isoleucine. L-Isoleucine + 2-Oxoglutarate <=> (S)-3-Methyl-2-oxopentanoic acid + L-Glutamate (R02199, EC 2.6.1.42). Catalysed by branched-chain amino acid aminotransferase: KJF94_01675, KJF94_12865.

Ubiquinone biosynthesis, prokaryotes, chorismate (+ polyprenyl-PP) => ubiquinol (module M00117, complete in this genome)
1. Chorismate <=> 4-Hydroxybenzoate. 4-Hydroxybenzoate + Pyruvate <=> Chorismate (R01302, EC 4.1.3.40). Catalysed by chorismate lyase: KJF94_26065.
2. 4-Hydroxybenzoate + all-trans-Polyprenyl diphosphate <=> 4-Hydroxy-3-polyprenylbenzoate. all-trans-Polyprenyl diphosphate + 4-Hydroxybenzoate <=> 4-Hydroxy-3-polyprenylbenzoate + Diphosphate (R05000, EC 2.5.1.39). Catalysed by 4-hydroxybenzoate polyprenyltransferase: ubiA (KJF94_26070).
3. 4-Hydroxy-3-polyprenylbenzoate <=> 2-Polyprenylphenol. 2-Polyprenylphenol + CO2 <=> 4-Hydroxy-3-polyprenylbenzoate (R04985, EC 4.1.1.98). Catalysed by 4-hydroxy-3-polyprenylbenzoate decarboxylase: ubiD (KJF94_25365); flavin prenyltransferase: ubiX (KJF94_23070).
4. 2-Polyprenylphenol <=> 2-Polyprenyl-6-hydroxyphenol. 2-Polyprenylphenol + NADPH + H+ + Oxygen <=> 2-Polyprenyl-6-hydroxyphenol + NADP+ + H2O (R08768, EC 1.14.13.240). Catalysed by 2-polyprenylphenol 6-hydroxylase: KJF94_25270.
5. 2-Polyprenyl-6-hydroxyphenol <=> 2-Polyprenyl-6-methoxyphenol. 2-Polyprenyl-6-hydroxyphenol + S-Adenosyl-L-methionine <=> 2-Polyprenyl-6-methoxyphenol + S-Adenosyl-L-homocysteine (R08769, EC 2.1.1.222). Catalysed by 2-polyprenyl-6-hydroxyphenyl methylase / 3-demethylubiquinone-9 3-methyltransferase: ubiG (KJF94_05330).
6. 2-Polyprenyl-6-methoxyphenol <=> 2-Methoxy-6-all-trans-polyprenyl-1,4-benzoquinol. 2-Polyprenyl-6-methoxyphenol + Oxygen <=> 2-Methoxy-6-all-trans-polyprenyl-1,4-benzoquinol + H2O (R12658, EC 1.14.13.-). Catalysed by 2-octaprenyl-6-methoxyphenol hydroxylase: ubiH (KJF94_25280).
7. 2-Methoxy-6-all-trans-polyprenyl-1,4-benzoquinol <=> 5-Methoxy-2-methyl-3-(all-trans-polyprenyl)benzene-1,4-diol. S-Adenosyl-L-methionine + 2-Methoxy-6-all-trans-polyprenyl-1,4-benzoquinol <=> S-Adenosyl-L-homocysteine + 5-Methoxy-2-methyl-3-(all-trans-polyprenyl)benzene-1,4-diol (R09737, EC 2.1.1.201). Catalysed by demethylmenaquinone methyltransferase / 2-methoxy-6-polyprenyl-1,4-benzoquinol methylase: ubiE (KJF94_28470).
8. 5-Methoxy-2-methyl-3-(all-trans-polyprenyl)benzene-1,4-diol <=> 3-Demethylubiquinol. 5-Methoxy-2-methyl-3-(all-trans-polyprenyl)benzene-1,4-diol + Reduced acceptor + Oxygen <=> 3-Demethylubiquinol + Acceptor + H2O (R12067, EC 1.14.99.60). Catalysed by 3-demethoxyubiquinol 3-hydroxylase: coq7 (KJF94_23735).
9. 3-Demethylubiquinol <=> Ubiquinol. S-Adenosyl-L-methionine + 3-Demethylubiquinol <=> S-Adenosyl-L-homocysteine + Ubiquinol (R12657, EC 2.1.1.64). Catalysed by 2-polyprenyl-6-hydroxyphenyl methylase / 3-demethylubiquinone-9 3-methyltransferase: ubiG.

Heme biosynthesis, plants and bacteria, glutamate => heme (module M00121, complete in this genome)
1. L-Glutamate <=> L-Glutamyl-tRNA(Glu). Reaction R05578.
2. L-Glutamyl-tRNA(Glu) <=> (S)-4-Amino-5-oxopentanoate. L-Glutamyl-tRNA(Glu) + NADPH + H+ <=> (S)-4-Amino-5-oxopentanoate + tRNA(Glu) + NADP+ (R04109, EC 1.2.1.70). Catalysed by glutamyl-tRNA reductase: hemA (KJF94_21725).
3. (S)-4-Amino-5-oxopentanoate <=> 5-Aminolevulinate. 5-Aminolevulinate <=> (S)-4-Amino-5-oxopentanoate (R02272, EC 5.4.3.8). Catalysed by glutamate-1-semialdehyde 2,1-aminomutase: hemL (KJF94_22885).
4. 5-Aminolevulinate <=> Porphobilinogen. 2 5-Aminolevulinate <=> Porphobilinogen + 2 H2O (R00036, EC 4.2.1.24). Catalysed by porphobilinogen synthase: hemB (KJF94_16800), hemB (KJF94_25420).
5. Porphobilinogen <=> Hydroxymethylbilane. 4 Porphobilinogen + H2O <=> Hydroxymethylbilane + 4 Ammonia (R00084, EC 2.5.1.61). Catalysed by hydroxymethylbilane synthase: hemC (KJF94_25525).
6. Hydroxymethylbilane <=> Uroporphyrinogen III. Reaction R03165.
7. Uroporphyrinogen III <=> Coproporphyrinogen III. Uroporphyrinogen III <=> Coproporphyrinogen III + 4 CO2 (R03197, EC 4.1.1.37). Catalysed by uroporphyrinogen decarboxylase: hemE (KJF94_28610).
8. Coproporphyrinogen III <=> Protoporphyrinogen IX. Coproporphyrinogen III + Oxygen <=> Protoporphyrinogen IX + 2 CO2 + 2 H2O (R03220, EC 1.3.3.3). Catalysed by coproporphyrinogen III oxidase: hemF (KJF94_26675). Alternatively: Coproporphyrinogen III + 2 S-Adenosyl-L-methionine <=> Protoporphyrinogen IX + 2 CO2 + 2 L-Methionine + 2 5'-Deoxyadenosine (R06895, EC 1.3.98.3). Catalysed by oxygen-independent coproporphyrinogen III oxidase: hemN (KJF94_06110).
9. Protoporphyrinogen IX => Protoporphyrin. Protoporphyrinogen IX + 3 Acceptor <=> Protoporphyrin + 3 Reduced acceptor (R12605, EC 1.3.99.-). Catalysed by protoporphyrinogen IX oxidase: hemJ (KJF94_23710).
10. Protoporphyrin <=> Heme. Protoporphyrin + Fe2+ <=> Heme + 2 H+ (R00310, EC 4.98.1.1). Catalysed by protoporphyrin/coproporphyrin ferrochelatase: hemH (KJF94_21630).

Riboflavin biosynthesis, plants and bacteria, GTP => riboflavin/FMN/FAD (module M00125, complete in this genome)
1. GTP <=> 2,5-Diamino-6-(5-phospho-D-ribosylamino)pyrimidin-4(3H)-one. GTP + 4 H2O <=> Formate + 2,5-Diamino-6-(5-phospho-D-ribosylamino)pyrimidin-4(3H)-one + 2 Orthophosphate (R00425, EC 3.5.4.25). Catalysed by GTP cyclohydrolase II: ribA (KJF94_23190); 3,4-dihydroxy 2-butanone 4-phosphate synthase / GTP cyclohydrolase II: ribB (KJF94_23220).
2. 2,5-Diamino-6-(5-phospho-D-ribosylamino)pyrimidin-4(3H)-one <=> 5-Amino-6-(5'-phosphoribosylamino)uracil. 2,5-Diamino-6-(5-phospho-D-ribosylamino)pyrimidin-4(3H)-one + H2O <=> 5-Amino-6-(5'-phosphoribosylamino)uracil + Ammonia (R03459, EC 3.5.4.26). Catalysed by diaminohydroxyphosphoribosylaminopyrimidine deaminase / 5-amino-6-(5-phosphoribosylamino)uracil reductase: ribD (KJF94_23230).
3. 5-Amino-6-(5'-phosphoribosylamino)uracil <=> 5-Amino-6-(5'-phospho-D-ribitylamino)uracil. 5-Amino-6-(5'-phospho-D-ribitylamino)uracil + NADP+ <=> 5-Amino-6-(5'-phosphoribosylamino)uracil + NADPH + H+ (R03458, EC 1.1.1.193). Catalysed by diaminohydroxyphosphoribosylaminopyrimidine deaminase / 5-amino-6-(5-phosphoribosylamino)uracil reductase: ribD.
4. 5-Amino-6-(5'-phospho-D-ribitylamino)uracil <=> 5-Amino-6-(1-D-ribitylamino)uracil. Reaction R07280.
5. New starting compound: D-Ribulose 5-phosphate <=> L-3,4-Dihydroxybutan-2-one 4-phosphate. D-Ribulose 5-phosphate <=> L-3,4-Dihydroxybutan-2-one 4-phosphate + Formate (R07281, EC 4.1.99.12). Catalysed by 3,4-dihydroxy 2-butanone 4-phosphate synthase / GTP cyclohydrolase II: ribB.
6. 5-Amino-6-(1-D-ribitylamino)uracil + L-3,4-Dihydroxybutan-2-one 4-phosphate <=> 6,7-Dimethyl-8-(D-ribityl)lumazine. Reaction R04457.
7. 6,7-Dimethyl-8-(D-ribityl)lumazine <=> Riboflavin. Reaction R00066.
8. Riboflavin <=> FMN. ATP + Riboflavin <=> ADP + FMN (R00549, EC 2.7.1.26). Catalysed by riboflavin kinase / FMN adenylyltransferase: ribF (KJF94_22465).
9. FMN <=> FAD. ATP + FMN <=> Diphosphate + FAD (R00161, EC 2.7.7.2). Catalysed by riboflavin kinase / FMN adenylyltransferase: ribF.

Histidine biosynthesis, PRPP => histidine (module M00026, complete in this genome)
1. 5-Phospho-alpha-D-ribose 1-diphosphate <=> 1-(5-Phospho-D-ribosyl)-ATP. Reaction R01071.
2. 1-(5-Phospho-D-ribosyl)-ATP <=> Phosphoribosyl-AMP. Reaction R04035.
3. Phosphoribosyl-AMP <=> 5-(5-Phospho-D-ribosylaminoformimino)-1-(5-phosphoribosyl)-imidazole-4-carboxamide. Phosphoribosyl-AMP + H2O <=> 5-(5-Phospho-D-ribosylaminoformimino)-1-(5-phosphoribosyl)-imidazole-4-carboxamide (R04037, EC 3.5.4.19). Catalysed by phosphoribosyl-AMP cyclohydrolase: hisI (KJF94_28455).
4. 5-(5-Phospho-D-ribosylaminoformimino)-1-(5-phosphoribosyl)-imidazole-4-carboxamide <=> N-(5'-Phospho-D-1'-ribulosylformimino)-5-amino-1-(5''-phospho-D-ribosyl)-4-imidazolecarboxamide (R04640, EC 5.3.1.16). Catalysed by phosphoribosylformimino-5-aminoimidazole carboxamide ribotide isomerase: hisA (KJF94_28175).
5. N-(5'-Phospho-D-1'-ribulosylformimino)-5-amino-1-(5''-phospho-D-ribosyl)-4-imidazolecarboxamide <=> D-erythro-1-(Imidazol-4-yl)glycerol 3-phosphate. N-(5'-Phospho-D-1'-ribulosylformimino)-5-amino-1-(5''-phospho-D-ribosyl)-4-imidazolecarboxamide + L-Glutamine <=> D-erythro-1-(Imidazol-4-yl)glycerol 3-phosphate + 1-(5'-Phosphoribosyl)-5-amino-4-imidazolecarboxamide + L-Glutamate (R04558, EC 4.3.2.10). Catalysed by imidazole glycerol-phosphate synthase subunit HisF: hisF (KJF94_28180); imidazole glycerol-phosphate synthase subunit HisH: hisH (KJF94_22270), hisH (KJF94_22295), hisH (KJF94_28165).
6. D-erythro-1-(Imidazol-4-yl)glycerol 3-phosphate <=> 3-(Imidazol-4-yl)-2-oxopropyl phosphate. D-erythro-1-(Imidazol-4-yl)glycerol 3-phosphate <=> 3-(Imidazol-4-yl)-2-oxopropyl phosphate + H2O (R03457, EC 4.2.1.19). Catalysed by imidazoleglycerol-phosphate dehydratase: hisB (KJF94_28160).
7. 3-(Imidazol-4-yl)-2-oxopropyl phosphate <=> L-Histidinol phosphate. Reaction R03243.
8. L-Histidinol phosphate <=> L-Histidinol. Reaction R03013.
9. L-Histidinol <=> L-Histidinal. L-Histidinol + NAD+ <=> L-Histidinal + NADH + H+ (R03012, EC 1.1.1.23). Catalysed by histidinol dehydrogenase: hisD (KJF94_01175).
10. L-Histidinal <=> L-Histidine. L-Histidinal + H2O + NAD+ <=> L-Histidine + NADH + H+ (R01163, EC 1.1.1.23). Catalysed by histidinol dehydrogenase: hisD.

Shikimate pathway, phosphoenolpyruvate + erythrose-4P => chorismate (module M00022, complete in this genome)
1. Phosphoenolpyruvate + D-Erythrose 4-phosphate <=> 2-Dehydro-3-deoxy-D-arabino-heptonate 7-phosphate. Phosphoenolpyruvate + D-Erythrose 4-phosphate + H2O <=> 2-Dehydro-3-deoxy-D-arabino-heptonate 7-phosphate + Orthophosphate (R01826, EC 2.5.1.54). Catalysed by 3-deoxy-7-phosphoheptulonate synthase: KJF94_16225.
2. 2-Dehydro-3-deoxy-D-arabino-heptonate 7-phosphate <=> 3-Dehydroquinate. 2-Dehydro-3-deoxy-D-arabino-heptonate 7-phosphate <=> 3-Dehydroquinate + Orthophosphate (R03083, EC 4.2.3.4). Catalysed by 3-dehydroquinate synthase: aroB (KJF94_28590).
3. 3-Dehydroquinate <=> 3-Dehydroshikimate. 3-Dehydroquinate <=> 3-Dehydroshikimate + H2O (R03084, EC 4.2.1.10). Catalysed by 3-dehydroquinate dehydratase II: aroQ (KJF94_22685), aroQ (KJF94_29750).
4. 3-Dehydroshikimate <=> Shikimate. Reaction R02413.
5. Shikimate <=> Shikimate 3-phosphate. ATP + Shikimate <=> ADP + Shikimate 3-phosphate (R02412, EC 2.7.1.71). Catalysed by shikimate kinase: aroK (KJF94_28585).
6. Shikimate 3-phosphate <=> 5-O-(1-Carboxyvinyl)-3-phosphoshikimate. Reaction R03460.
7. 5-O-(1-Carboxyvinyl)-3-phosphoshikimate <=> Chorismate. 5-O-(1-Carboxyvinyl)-3-phosphoshikimate <=> Chorismate + Orthophosphate (R01714, EC 4.2.3.5). Catalysed by chorismate synthase: aroC (KJF94_15745).

Pantothenate biosynthesis, valine/L-aspartate => pantothenate (module M00119, complete in this genome)
1. L-Valine <=> 3-Methyl-2-oxobutanoic acid. Reaction R01214 (KJF94_01675, KJF94_12865), as in step 5 of module M00019.
2. 3-Methyl-2-oxobutanoic acid <=> 2-Dehydropantoate. 5,10-Methylenetetrahydrofolate + 3-Methyl-2-oxobutanoic acid + H2O <=> Tetrahydrofolate + 2-Dehydropantoate (R01226, EC 2.1.2.11). Catalysed by 3-methyl-2-oxobutanoate hydroxymethyltransferase: panB (KJF94_22075).
3. 2-Dehydropantoate <=> (R)-Pantoate. Reaction R02472.
4. New starting compound: L-Aspartate <=> beta-Alanine. L-Aspartate <=> beta-Alanine + CO2 (R00489, EC 4.1.1.11). Catalysed by aspartate 1-decarboxylase: KJF94_22085.
5. (R)-Pantoate + beta-Alanine <=> Pantothenate. ATP + (R)-Pantoate + beta-Alanine <=> AMP + Diphosphate + Pantothenate (R02473, EC 6.3.2.1). Catalysed by pantoate--beta-alanine ligase: panC (KJF94_22080).

Leucine biosynthesis, 2-oxoisovalerate => 2-oxoisocaproate (module M00432, complete in this genome)
1. 3-Methyl-2-oxobutanoic acid + Acetyl-CoA <=> alpha-Isopropylmalate. alpha-Isopropylmalate + CoA <=> Acetyl-CoA + 3-Methyl-2-oxobutanoic acid + H2O (R01213, EC 2.3.3.13). Catalysed by 2-isopropylmalate synthase: leuA (KJF94_02010).
2. alpha-Isopropylmalate <=> (2R,3S)-3-Isopropylmalate. alpha-Isopropylmalate <=> 2-Isopropylmaleate + H2O (R03968, EC 4.2.1.33). Catalysed by 3-isopropylmalate/(R)-2-methylmalate dehydratase large subunit: leuC (KJF94_06645), leuC (KJF94_17485); 3-isopropylmalate/(R)-2-methylmalate dehydratase small subunit: leuD (KJF94_06650), leuD (KJF94_17480). Then: (2R,3S)-3-Isopropylmalate <=> 2-Isopropylmaleate + H2O (R04001, EC 4.2.1.33). Catalysed by 3-isopropylmalate/(R)-2-methylmalate dehydratase large subunit: leuC; 3-isopropylmalate/(R)-2-methylmalate dehydratase small subunit: leuD.
3. (2R,3S)-3-Isopropylmalate => 4-Methyl-2-oxopentanoate. (2R,3S)-3-Isopropylmalate + NAD+ <=> (2S)-2-Isopropyl-3-oxosuccinate + NADH + H+ (R04426, EC 1.1.1.85). Catalysed by 3-isopropylmalate dehydrogenase: leuB (KJF94_06660). Then: 4-Methyl-2-oxopentanoate + CO2 <=> (2S)-2-Isopropyl-3-oxosuccinate (R01652). Non-enzymatic.

Tryptophan biosynthesis, chorismate => tryptophan (module M00023, complete in this genome)
1. Chorismate <=> Anthranilate. Reaction R00985 or R00986.
2. Anthranilate <=> N-(5-Phospho-D-ribosyl)anthranilate. N-(5-Phospho-D-ribosyl)anthranilate + Diphosphate <=> Anthranilate + 5-Phospho-alpha-D-ribose 1-diphosphate (R01073, EC 2.4.2.18). Catalysed by anthranilate phosphoribosyltransferase: trpD (KJF94_23765).
3. N-(5-Phospho-D-ribosyl)anthranilate <=> 1-(2-Carboxyphenylamino)-1-deoxy-D-ribulose 5-phosphate. Reaction R03509.
4. 1-(2-Carboxyphenylamino)-1-deoxy-D-ribulose 5-phosphate <=> Indoleglycerol phosphate. 1-(2-Carboxyphenylamino)-1-deoxy-D-ribulose 5-phosphate <=> Indoleglycerol phosphate + CO2 + H2O (R03508, EC 4.1.1.48). Catalysed by indole-3-glycerol phosphate synthase: trpC (KJF94_23760).
5. Indoleglycerol phosphate <=> L-Tryptophan. L-Serine + Indoleglycerol phosphate <=> L-Tryptophan + D-Glyceraldehyde 3-phosphate + H2O (R02722, EC 4.2.1.20). Catalysed by tryptophan synthase alpha chain: trpA (KJF94_27055); tryptophan synthase beta chain: trpB (KJF94_27050).

Phenylalanine biosynthesis, chorismate => phenylpyruvate => phenylalanine (module M00024, complete in this genome)
1. Chorismate <=> Prephenate (R01715, EC 5.4.99.5). Catalysed by chorismate mutase / prephenate dehydratase: pheA (KJF94_05355).
2. Prephenate <=> Phenylpyruvate. Prephenate <=> Phenylpyruvate + H2O + CO2 (R01373, EC 4.2.1.51). Catalysed by chorismate mutase / prephenate dehydratase: pheA.
3. Phenylpyruvate <=> L-Phenylalanine. L-Phenylalanine + 2-Oxoglutarate <=> Phenylpyruvate + L-Glutamate (R00694, EC 2.6.1.1, 2.6.1.57). Catalysed by aspartate aminotransferase: KJF94_04480; aromatic-amino-acid transaminase: KJF94_06565.

dTDP-L-Rha biosynthesis, Glc-1P => dTDP-L-Rha (module M00793, complete in this genome)
1. D-Glucose 1-phosphate <=> dTDP-glucose. dTTP + D-Glucose 1-phosphate <=> Diphosphate + dTDP-glucose (R02328, EC 2.7.7.24). Catalysed by glucose-1-phosphate thymidylyltransferase: rfbA (KJF94_27845).
2. dTDP-glucose <=> dTDP-4-oxo-6-deoxy-D-glucose. dTDP-glucose <=> dTDP-4-oxo-6-deoxy-D-glucose + H2O (R06513, EC 4.2.1.46). Catalysed by dTDP-glucose 4,6-dehydratase: rfbB (KJF94_27850).
3. dTDP-4-oxo-6-deoxy-D-glucose <=> dTDP-4-dehydro-beta-L-rhamnose (R06514, EC 5.1.3.13). Catalysed by dTDP-4-dehydrorhamnose 3,5-epimerase: rfbC (KJF94_27840).
4. dTDP-4-dehydro-beta-L-rhamnose <=> dTDP-L-rhamnose. Reaction R02777.

C5 isoprenoid biosynthesis, non-mevalonate pathway (module M00096, partly present)
1. D-Glyceraldehyde 3-phosphate + Pyruvate <=> 1-Deoxy-D-xylulose 5-phosphate. Pyruvate + D-Glyceraldehyde 3-phosphate <=> 1-Deoxy-D-xylulose 5-phosphate + CO2 (R05636, EC 2.2.1.7). Catalysed by 1-deoxy-D-xylulose-5-phosphate synthase: dxs (KJF94_23170).
2. 1-Deoxy-D-xylulose 5-phosphate <=> 2-C-Methyl-D-erythritol 4-phosphate. 2-C-Methyl-D-erythritol 4-phosphate + NADP+ <=> 1-Deoxy-D-xylulose 5-phosphate + NADPH + H+ (R05688, EC 1.1.1.267). Catalysed by 1-deoxy-D-xylulose-5-phosphate reductoisomerase: ispC (KJF94_02590).
3. 2-C-Methyl-D-erythritol 4-phosphate <=> 4-(Cytidine 5'-diphospho)-2-C-methyl-D-erythritol. 2-C-Methyl-D-erythritol 4-phosphate + CTP <=> 4-(Cytidine 5'-diphospho)-2-C-methyl-D-erythritol + Diphosphate (R05633, EC 2.7.7.60). Catalysed by 2-C-methyl-D-erythritol 4-phosphate cytidylyltransferase: ispD (KJF94_02670).
4. 4-(Cytidine 5'-diphospho)-2-C-methyl-D-erythritol <=> 2-Phospho-4-(cytidine 5'-diphospho)-2-C-methyl-D-erythritol. 4-(Cytidine 5'-diphospho)-2-C-methyl-D-erythritol + ATP <=> 2-Phospho-4-(cytidine 5'-diphospho)-2-C-methyl-D-erythritol + ADP (R05634, EC 2.7.1.148). Catalysed by 4-diphosphocytidyl-2-C-methyl-D-erythritol kinase: ispE (KJF94_21740).
5. 2-Phospho-4-(cytidine 5'-diphospho)-2-C-methyl-D-erythritol <=> 2-C-Methyl-D-erythritol 2,4-cyclodiphosphate. 2-Phospho-4-(cytidine 5'-diphospho)-2-C-methyl-D-erythritol <=> 2-C-Methyl-D-erythritol 2,4-cyclodiphosphate + CMP (R05637, EC 4.6.1.12). Catalysed by 2-C-methyl-D-erythritol 2,4-cyclodiphosphate synthase: ispF (KJF94_02690).
6. 2-C-Methyl-D-erythritol 2,4-cyclodiphosphate <=> 1-Hydroxy-2-methyl-2-butenyl 4-diphosphate. 2-C-Methyl-D-erythritol 2,4-cyclodiphosphate + 2 Reduced ferredoxin <=> 1-Hydroxy-2-methyl-2-butenyl 4-diphosphate + H2O + 2 Oxidized ferredoxin (R08689, EC 1.17.7.1). Catalysed by (E)-4-hydroxy-3-methylbut-2-enyl-diphosphate synthase: ispG (KJF94_01970). Alternatively: 1-Hydroxy-2-methyl-2-butenyl 4-diphosphate + H2O + Oxidized flavodoxin <=> 2-C-Methyl-D-erythritol 2,4-cyclodiphosphate + Reduced flavodoxin (R10859, EC 1.17.7.3). Catalysed by (E)-4-hydroxy-3-methylbut-2-enyl-diphosphate synthase: ispG.
7. 1-Hydroxy-2-methyl-2-butenyl 4-diphosphate <=> Isopentenyl diphosphate. 1-Hydroxy-2-methyl-2-butenyl 4-diphosphate + 2 Reduced ferredoxin + 2 H+ <=> Isopentenyl diphosphate + 2 Oxidized ferredoxin + H2O (R05884, EC 1.17.7.4). Catalysed by 4-hydroxy-3-methylbut-2-en-1-yl diphosphate reductase: ispH (KJF94_22445).
8. Isopentenyl diphosphate <=> Dimethylallyl diphosphate. Reaction R01123.

Siroheme biosynthesis, glutamyl-tRNA => siroheme (module M00846, partly present)
1. L-Glutamyl-tRNA(Glu) <=> (S)-4-Amino-5-oxopentanoate. Reaction R04109 (hemA), as in step 2 of module M00121.
2. (S)-4-Amino-5-oxopentanoate <=> 5-Aminolevulinate. Reaction R02272 (hemL), as in step 3 of module M00121.
3. 5-Aminolevulinate <=> Porphobilinogen. Reaction R00036 (hemB), as in step 4 of module M00121.
4. Porphobilinogen <=> Hydroxymethylbilane. Reaction R00084 (hemC), as in step 5 of module M00121.
5. Hydroxymethylbilane <=> Uroporphyrinogen III. Reaction R03165.
6. Uroporphyrinogen III <=> Precorrin 2. 2 S-Adenosyl-L-methionine + Uroporphyrinogen III <=> 2 S-Adenosyl-L-homocysteine + Precorrin 2 (R03194, EC 2.1.1.107). Catalysed by uroporphyrin-III C-methyltransferase / precorrin-2 dehydrogenase / sirohydrochlorin ferrochelatase: cysG (KJF94_15430); uroporphyrin-III C-methyltransferase: cobA (KJF94_05785).
7. Precorrin 2 <=> Sirohydrochlorin. Precorrin 2 + NAD+ <=> Sirohydrochlorin + NADH + H+ (R03947, EC 1.3.1.76). Catalysed by uroporphyrin-III C-methyltransferase / precorrin-2 dehydrogenase / sirohydrochlorin ferrochelatase: cysG.
8. Sirohydrochlorin <=> Siroheme. Siroheme + 2 H+ <=> Fe2+ + Sirohydrochlorin (R02864, EC 4.99.1.4). Catalysed by uroporphyrin-III C-methyltransferase / precorrin-2 dehydrogenase / sirohydrochlorin ferrochelatase: cysG.

Lysine biosynthesis, DAP aminotransferase pathway, aspartate => lysine (module M00527, partly present)
1. L-Aspartate <=> 4-Phospho-L-aspartate. Reaction R00480.
2. 4-Phospho-L-aspartate <=> L-Aspartate 4-semialdehyde. L-Aspartate 4-semialdehyde + Orthophosphate + NADP+ <=> 4-Phospho-L-aspartate + NADPH + H+ (R02291, EC 1.2.1.11). Catalysed by aspartate-semialdehyde dehydrogenase: asd (KJF94_06665).
3. L-Aspartate 4-semialdehyde <=> (2S,4S)-4-Hydroxy-2,3,4,5-tetrahydrodipicolinate. L-Aspartate 4-semialdehyde + Pyruvate <=> (2S,4S)-4-Hydroxy-2,3,4,5-tetrahydrodipicolinate + H2O (R10147, EC 4.3.3.7). Catalysed by 4-hydroxy-tetrahydrodipicolinate synthase: KJF94_03480.
4. (2S,4S)-4-Hydroxy-2,3,4,5-tetrahydrodipicolinate <=> 2,3,4,5-Tetrahydrodipicolinate. 2,3,4,5-Tetrahydrodipicolinate + NAD+ + H2O <=> (2S,4S)-4-Hydroxy-2,3,4,5-tetrahydrodipicolinate + NADH + H+ (R04198, EC 1.17.1.8). Catalysed by 4-hydroxy-tetrahydrodipicolinate reductase: dapB (KJF94_00375). Alternatively: 2,3,4,5-Tetrahydrodipicolinate + NADP+ + H2O <=> (2S,4S)-4-Hydroxy-2,3,4,5-tetrahydrodipicolinate + NADPH + H+ (R04199, EC 1.17.1.8). Catalysed by 4-hydroxy-tetrahydrodipicolinate reductase: dapB.
5. 2,3,4,5-Tetrahydrodipicolinate <=> LL-2,6-Diaminoheptanedioate. Reaction R07613.
6. LL-2,6-Diaminoheptanedioate <=> meso-2,6-Diaminoheptanedioate (R02735, EC 5.1.1.7). Catalysed by diaminopimelate epimerase: KJF94_16930.
7. meso-2,6-Diaminoheptanedioate <=> L-Lysine. meso-2,6-Diaminoheptanedioate <=> L-Lysine + CO2 (R00451, EC 4.1.1.20). Catalysed by diaminopimelate decarboxylase: lysA (KJF94_25580).

Glyoxylate cycle (module M00012, partly present)
1. Acetyl-CoA + Oxaloacetate <=> Citrate. Citrate + CoA <=> Acetyl-CoA + H2O + Oxaloacetate (R00351, EC 2.3.3.1, 2.3.3.5). Catalysed by citrate synthase: gltA (KJF94_05045); 2-methylcitrate synthase: prpC (KJF94_05720).
2. Citrate <=> cis-Aconitate. Citrate <=> cis-Aconitate + H2O (R01325, EC 4.2.1.3). Catalysed by aconitate hydratase: acnA (KJF94_06220); aconitate hydratase 2 / 2-methylisocitrate dehydratase: acnB (KJF94_12605).
3. cis-Aconitate <=> Isocitrate. Isocitrate <=> cis-Aconitate + H2O (R01900, EC 4.2.1.3). Catalysed by aconitate hydratase: acnA; aconitate hydratase 2 / 2-methylisocitrate dehydratase: acnB.
4. Isocitrate <=> Glyoxylate. Isocitrate <=> Succinate + Glyoxylate (R00479, EC 4.1.3.1). Catalysed by isocitrate/methylisocitrate lyase: aceA (KJF94_15540).
5. Acetyl-CoA + Glyoxylate <=> (S)-Malate. (S)-Malate + CoA <=> Acetyl-CoA + H2O + Glyoxylate (R00472, EC 2.3.3.9). Catalysed by malate synthase: KJF94_24100.
6. (S)-Malate <=> Oxaloacetate. Reaction R00342.

Trehalose biosynthesis, D-glucose-1P => trehalose (module M00565, partly present)
1. D-Glucose 1-phosphate <=> ADP-glucose. Reaction R00948.
2. ADP-glucose <=> Amylose. ADP-glucose + Amylose <=> ADP + Amylose (R02421, EC 2.4.1.21). Catalysed by starch synthase: glgA (KJF94_11865).
3. Amylose <=> Starch (R02110, EC 2.4.1.18). Catalysed by 1,4-alpha-glucan branching enzyme: glgB (KJF94_11935).
4. Starch <=> Maltodextrin. Starch + n H2O <=> (n+1) Maltodextrin (R11261, EC 3.2.1.68). Catalysed by isoamylase: glgX (KJF94_11890).
5. Maltodextrin <=> 1-alpha-D-[(1->4)-alpha-D-Glucosyl](n-1)-alpha-D-glucopyranoside. Reaction R01824.
6. 1-alpha-D-[(1->4)-alpha-D-Glucosyl](n-1)-alpha-D-glucopyranoside <=> alpha,alpha-Trehalose. 1-alpha-D-[(1->4)-alpha-D-Glucosyl](n-1)-alpha-D-glucopyranoside + H2O <=> alpha,alpha-Trehalose + Maltodextrin (R11256, EC 3.2.1.141). Catalysed by maltooligosyltrehalose trehalohydrolase: treZ (KJF94_11870).

Ornithine-ammonia cycle (module M00978, partly present)
1. Ammonia <=> L-Glutamine. ATP + L-Glutamate + Ammonia <=> ADP + Orthophosphate + L-Glutamine (R00253, EC 6.3.1.2). Catalysed by glutamine synthetase: KJF94_03880, KJF94_11610, KJF94_13685, KJF94_13985, KJF94_15220, KJF94_19380, KJF94_25125, KJF94_25135, glnA (KJF94_28260).
2. L-Glutamine <=> Carbamoyl phosphate. 2 ATP + L-Glutamine + HCO3- + H2O <=> 2 ADP + Orthophosphate + L-Glutamate + Carbamoyl phosphate (R00575, EC 6.3.5.5). Catalysed by carbamoyl-phosphate synthase large subunit: carB (KJF94_00385); carbamoyl-phosphate synthase small subunit: carA (KJF94_00380).
3. Carbamoyl phosphate <=> L-Citrulline. Reaction R01398.
4. L-Citrulline <=> N-(L-Arginino)succinate. ATP + L-Citrulline + L-Aspartate <=> AMP + Diphosphate + N-(L-Arginino)succinate (R01954, EC 6.3.4.5). Catalysed by argininosuccinate synthase: KJF94_20750.
5. N-(L-Arginino)succinate <=> L-Arginine. N-(L-Arginino)succinate <=> Fumarate + L-Arginine (R01086, EC 4.3.2.1). Catalysed by argininosuccinate lyase: argH (KJF94_11715), argH (KJF94_25535).
6. L-Arginine <=> CO2 + Ammonia. Reaction R13308.

C10-C20 isoprenoid biosynthesis, bacteria (module M00364, partly present)
1. Dimethylallyl diphosphate + Isopentenyl diphosphate <=> Geranyl diphosphate. Dimethylallyl diphosphate + Isopentenyl diphosphate <=> Diphosphate + Geranyl diphosphate (R01658, EC 2.5.1.1). Catalysed by geranylgeranyl diphosphate synthase, type II: ispA (KJF94_23165).
2. Geranyl diphosphate + Isopentenyl diphosphate <=> trans,trans-Farnesyl diphosphate. Geranyl diphosphate + Isopentenyl diphosphate <=> Diphosphate + trans,trans-Farnesyl diphosphate (R02003, EC 2.5.1.10). Catalysed by geranylgeranyl diphosphate synthase, type II: ispA.
3. trans,trans-Farnesyl diphosphate + Isopentenyl diphosphate <=> Geranylgeranyl diphosphate. trans,trans-Farnesyl diphosphate + Isopentenyl diphosphate <=> Diphosphate + Geranylgeranyl diphosphate (R02061, EC 2.5.1.29). Catalysed by geranylgeranyl diphosphate synthase, type II: ispA.

Further reactions
  3-Oxo-OPC8-CoA <=> OPC6-CoA. OPC6-CoA + Acetyl-CoA <=> CoA + 3-Oxo-OPC8-CoA (R07891, EC 2.3.1.16). Catalysed by acetyl-CoA acyltransferase: fadA (KJF94_06280), KJF94_18000.
  3-Oxo-OPC6-CoA <=> OPC4-CoA. OPC4-CoA + Acetyl-CoA <=> CoA + 3-Oxo-OPC6-CoA (R07895, EC 2.3.1.16). Catalysed by acetyl-CoA acyltransferase: fadA, KJF94_18000.
  3-Oxo-OPC4-CoA <=> (+)-7-Isojasmonic acid CoA. (+)-7-Isojasmonic acid CoA + Acetyl-CoA <=> CoA + 3-Oxo-OPC4-CoA (R07899, EC 2.3.1.16). Catalysed by acetyl-CoA acyltransferase: fadA, KJF94_18000.
  Acetyl-CoA <=> Acetoacetyl-CoA. 2 Acetyl-CoA <=> CoA + Acetoacetyl-CoA (R00238, EC 2.3.1.16, 2.3.1.9). Catalysed by acetyl-CoA C-acetyltransferase: KJF94_05545, KJF94_07950, KJF94_08240, KJF94_11045, KJF94_11780, KJF94_29875; acetyl-CoA acyltransferase: fadA, KJF94_18000.
  trans-Anhydromevalonate 5-phosphate <=> Isopentenyl phosphate. trans-Anhydromevalonate 5-phosphate <=> Isopentenyl phosphate + CO2 (R12895, EC 4.1.1.126). Catalysed by flavin prenyltransferase: ubiX.
  1,4-Dihydroxy-2-naphthoyl-CoA <=> 1,4-Dihydroxy-2-naphthoate. 1,4-Dihydroxy-2-naphthoyl-CoA + H2O <=> 1,4-Dihydroxy-2-naphthoate + CoA (R07262, EC 3.1.2.28). Catalysed by 1,4-dihydroxy-2-naphthoyl-CoA hydrolase: KJF94_19120.
  Glycolate + Oxygen <=> Glyoxylate + Hydrogen peroxide (R00475, EC 1.1.3.15). Catalysed by glycolate dehydrogenase FAD-linked subunit: glcD (KJF94_13875); glycolate dehydrogenase FAD-binding subunit: glcE (KJF94_13880); glycolate dehydrogenase iron-sulfur subunit: glcF (KJF94_13885).
  Hydrogen peroxide <=> Oxygen. 2 Hydrogen peroxide <=> Oxygen + 2 H2O (R00009, EC 1.11.1.6). Catalysed by catalase: KJF94_18735.
  Hydroxypyruvate <=> D-Glycerate. D-Glycerate + NAD+ <=> Hydroxypyruvate + NADH + H+ (R01388, EC 1.1.1.29, 1.1.1.81). Catalysed by glycerate dehydrogenase: KJF94_21530; glyoxylate/hydroxypyruvate/2-ketogluconate reductase: KJF94_01450.
  Hydroxypyruvate <=> D-Glycerate. D-Glycerate + NADP+ <=> Hydroxypyruvate + NADPH + H+ (R01392, EC 1.1.1.79, 1.1.1.81). Catalysed by glyoxylate/hydroxypyruvate/2-ketogluconate reductase: KJF94_01450.
  Glycine <=> Ammonia. Glycine + Tetrahydrofolate + NAD+ <=> 5,10-Methylenetetrahydrofolate + Ammonia + CO2 + NADH + H+ (R01221, EC 1.4.1.27). Catalysed by dihydrolipoyl dehydrogenase: lpdA (KJF94_05080), lpdA (KJF94_12860), lpdA (KJF94_26420); glycine cleavage system T protein (aminomethyltransferase): gcvT (KJF94_20110), gcvT (KJF94_25255); glycine cleavage system H protein: gcvH (KJF94_20095), gcvH (KJF94_25250).
  Demethylmenaquinol <=> Menaquinol. Demethylmenaquinol + S-Adenosyl-L-methionine <=> Menaquinol + S-Adenosyl-L-homocysteine (R09736, EC 2.1.1.163). Catalysed by demethylmenaquinone methyltransferase / 2-methoxy-6-polyprenyl-1,4-benzoquinol methylase: ubiE.
  D-Mannose 6-phosphate <=> D-Mannose 1-phosphate (R01818, EC 5.4.2.8). Catalysed by phosphomannomutase / phosphoglucomutase: KJF94_25775.
  Indoleglycerol phosphate <=> Indole. Indoleglycerol phosphate <=> Indole + D-Glyceraldehyde 3-phosphate (R02340, EC 4.2.1.20). Catalysed by tryptophan synthase alpha chain: trpA; tryptophan synthase beta chain: trpB.
  L-Methionine <=> S-Adenosyl-L-methionine. Orthophosphate + Diphosphate + S-Adenosyl-L-methionine <=> ATP + L-Methionine + H2O (R00177, EC 2.5.1.6). Catalysed by S-adenosylmethionine synthetase: metK (KJF94_24480).
  L-4-Hydroxyphenylglycine + L-Arginine + L-Serine <=> Nocardicin G. 5 ATP + 3 L-4-Hydroxyphenylglycine + L-Arginine + L-Serine + H2O <=> 5 AMP + 5 Diphosphate + Nocardicin G + L-4-Hydroxyphenylglycyl-L-arginine (R10880). Catalysed by MbtH protein: KJF94_17530.
  L-Homoserine <=> O-Phospho-L-homoserine. ATP + L-Homoserine <=> ADP + O-Phospho-L-homoserine (R01771, EC 2.7.1.39). Catalysed by phosphoserine / homoserine phosphotransferase: thrH (KJF94_05685).
  Prephenate <=> L-Arogenate. Oxaloacetate + L-Arogenate <=> L-Aspartate + Prephenate (R01731, EC 2.6.1.57). Catalysed by aromatic-amino-acid transaminase: KJF94_06565.
  L-Arogenate <=> L-Phenylalanine. L-Arogenate <=> L-Phenylalanine + H2O + CO2 (R00691, EC 4.2.1.51). Catalysed by chorismate mutase / prephenate dehydratase: pheA.
  L-Glutamate + L-Cysteine => gamma-L-Glutamyl-L-cysteine. ATP + L-Glutamate + L-Cysteine <=> ADP + Orthophosphate + gamma-L-Glutamyl-L-cysteine (R00894, EC 6.3.2.2). Catalysed by glutamate---cysteine ligase: gshA (KJF94_27685).
  trans,trans-Farnesyl diphosphate <=> di-trans,poly-cis-Undecaprenyl diphosphate. trans,trans-Farnesyl diphosphate + 8 Isopentenyl diphosphate <=> di-trans,poly-cis-Undecaprenyl diphosphate + 8 Diphosphate (R06447, EC 2.5.1.31). Catalysed by undecaprenyl diphosphate synthase: uppS (KJF94_02580).
  Acyl-carrier protein + Malonyl-CoA <=> Malonyl-[acyl-carrier protein]. Malonyl-CoA + Acyl-carrier protein <=> CoA + Malonyl-[acyl-carrier protein] (R01626, EC 2.3.1.39). Catalysed by [acyl-carrier-protein] S-malonyltransferase: fabD (KJF94_18870).
  Acetyl-CoA <=> Malonyl-CoA. ATP + Acetyl-CoA + HCO3- <=> ADP + Orthophosphate + Malonyl-CoA (R00742, EC 6.4.1.2). Catalysed by acetyl-CoA carboxylase, biotin carboxylase subunit: accC (KJF94_29740); acetyl-CoA carboxylase carboxyl transferase subunit beta: accD (KJF94_06695).
  Acetaldehyde <=> Acetate. Acetaldehyde + NAD+ + H2O <=> Acetate + NADH + H+ (R00710, EC 1.2.1.3). Catalysed by aldehyde dehydrogenase (NAD+): KJF94_14750.
  Acetate <=> Acetyl-CoA. ATP + Acetate + CoA <=> AMP + Diphosphate + Acetyl-CoA (R00235, EC 6.2.1.1). Catalysed by acetyl-CoA synthetase: KJF94_11790, acs (KJF94_19540), acs (KJF94_22095).
  Propanoyl-CoA + Acetyl-CoA <=> 2-Methylacetoacetyl-CoA. Propanoyl-CoA + Acetyl-CoA <=> CoA + 2-Methylacetoacetyl-CoA (R00927, EC 2.3.1.16). Catalysed by acetyl-CoA acyltransferase: fadA, KJF94_18000.
  cis-beta-D-Glucosyl-2-hydroxycinnamate <=> cis-2-Hydroxycinnamate. cis-beta-D-Glucosyl-2-hydroxycinnamate + H2O <=> cis-2-Hydroxycinnamate + D-Glucose (R04998, EC 3.2.1.21). Catalysed by beta-glucosidase: bglX (KJF94_03435).
  Acetaldehyde <=> Acetate. Acetaldehyde + NADP+ + H2O <=> Acetate + NADPH + H+ (R00711, EC 1.2.1.-). Catalysed by aldehyde dehydrogenase: KJF94_12755, KJF94_23085.
